Pathway: Biosynthesis of cofactors - Cutibacterium acnes HL096PA1 (part 1 of 2)
KEGG pathway pach01240
Organism: Cutibacterium acnes HL096PA1 (Prokaryotes > Bacteria > Actinomycetota > Cutibacterium)
Derived from the reference map by orthology, which does not show that the pathway is active here.
Class: Pathway map

## Pyrimidine ribonucleotide biosynthesis, UMP => UDP/UTP,CDP/CTP (module M00052, complete in this genome)
(1) UMP <=> UDP. ATP + UMP <=> ADP + UDP (R00158, EC 2.7.4.22). Catalysed by uridylate kinase: PAGK_0659.
(2) UDP <=> UTP. ATP + UDP <=> ADP + UTP (R00156, EC 2.7.4.6). Catalysed by nucleoside-diphosphate kinase: PAGK_1311.
(3) UTP => CTP. ATP + UTP + Ammonia <=> ADP + Orthophosphate + CTP (R00571, EC 6.3.4.2). Catalysed by CTP synthase: PAGK_0791. Alternatively: ATP + UTP + L-Glutamine + H2O <=> ADP + Orthophosphate + CTP + L-Glutamate (R00573, EC 6.3.4.2). Catalysed by CTP synthase: PAGK_0791.
(4) CTP <=> CDP. ATP + CDP <=> ADP + CTP (R00570, EC 2.7.4.6). Catalysed by nucleoside-diphosphate kinase: PAGK_1311.

## Coenzyme A biosynthesis, pantothenate => CoA (module M00120, complete in this genome)
(1) Pantothenate => D-4'-Phosphopantothenate. ATP + Pantothenate <=> ADP + D-4'-Phosphopantothenate (R03018, EC 2.7.1.33). Catalysed by type I pantothenate kinase: PAGK_1725.
(2) D-4'-Phosphopantothenate => (R)-4'-Phosphopantothenoyl-L-cysteine. CTP + D-4'-Phosphopantothenate + L-Cysteine <=> CMP + Diphosphate + (R)-4'-Phosphopantothenoyl-L-cysteine (R04231, EC 6.3.2.5). Catalysed by phosphopantothenoylcysteine decarboxylase / phosphopantothenate---cysteine ligase: PAGK_0960.
(3) (R)-4'-Phosphopantothenoyl-L-cysteine => Pantetheine 4'-phosphate. (R)-4'-Phosphopantothenoyl-L-cysteine <=> Pantetheine 4'-phosphate + CO2 (R03269, EC 4.1.1.36). Catalysed by phosphopantothenoylcysteine decarboxylase / phosphopantothenate---cysteine ligase: PAGK_0960.
(4) Pantetheine 4'-phosphate => Dephospho-CoA. ATP + Pantetheine 4'-phosphate <=> Diphosphate + Dephospho-CoA (R03035, EC 2.7.7.3). Catalysed by pantetheine-phosphate adenylyltransferase: PAGK_0714.
(5) Dephospho-CoA => CoA. ATP + Dephospho-CoA <=> ADP + CoA (R00130, EC 2.7.1.24). Catalysed by dephospho-CoA kinase: PAGK_1345.

## Biotin biosynthesis, pimeloyl-ACP/CoA => biotin (module M00123, complete in this genome)
(1) Pimeloyl-[acyl-carrier protein] => 8-Amino-7-oxononanoate. Pimeloyl-[acyl-carrier protein] + L-Alanine <=> 8-Amino-7-oxononanoate + Acyl-carrier protein + CO2 (R10124, EC 2.3.1.47). Catalysed by 8-amino-7-oxononanoate synthase: PAGK_1785.
(2) New starting compound: Pimeloyl-CoA => 8-Amino-7-oxononanoate. Pimeloyl-CoA + L-Alanine <=> 8-Amino-7-oxononanoate + CoA + CO2 (R03210, EC 2.3.1.47). Catalysed by 8-amino-7-oxononanoate synthase: PAGK_1785.
(3) 8-Amino-7-oxononanoate => 7,8-Diaminononanoate. S-Adenosyl-L-methionine + 8-Amino-7-oxononanoate <=> S-Adenosyl-4-methylthio-2-oxobutanoate + 7,8-Diaminononanoate (R03231, EC 2.6.1.62). Catalysed by adenosylmethionine---8-amino-7-oxononanoate aminotransferase: PAGK_1187.
(4) 7,8-Diaminononanoate => Dethiobiotin. ATP + 7,8-Diaminononanoate + CO2 <=> ADP + Orthophosphate + Dethiobiotin (R03182, EC 6.3.3.3). Catalysed by dethiobiotin synthetase: PAGK_1186.
(5) Dethiobiotin => Biotin. Dethiobiotin + Sulfur donor + 2 S-Adenosyl-L-methionine + 2 e- + 2 H+ <=> Biotin + 2 L-Methionine + 2 5'-Deoxyadenosine (R01078, EC 2.8.1.6). Catalysed by biotin synthase: PAGK_0774.

## Adenine ribonucleotide biosynthesis, IMP => ADP,ATP (module M00049, complete in this genome)
(1) IMP => N6-(1,2-Dicarboxyethyl)-AMP. GTP + IMP + L-Aspartate <=> GDP + Orthophosphate + N6-(1,2-Dicarboxyethyl)-AMP (R01135, EC 6.3.4.4). Catalysed by adenylosuccinate synthase: PAGK_1907.
(2) N6-(1,2-Dicarboxyethyl)-AMP => AMP. N6-(1,2-Dicarboxyethyl)-AMP <=> Fumarate + AMP (R01083, EC 4.3.2.2). Catalysed by adenylosuccinate lyase: PAGK_1905.
(3) AMP => ADP. ATP + AMP <=> 2 ADP (R00127, EC 2.7.4.3). Catalysed by adenylate kinase: PAGK_1756.
(4) ADP => ATP. ATP + NDP <=> ADP + Nucleoside triphosphate (R00331, EC 2.7.4.6). Catalysed by nucleoside-diphosphate kinase: PAGK_1311.

## C1-unit interconversion, prokaryotes (module M00140, complete in this genome)
(1) Tetrahydrofolate => 5,10-Methylenetetrahydrofolate. 5,10-Methylenetetrahydrofolate + Glycine + H2O <=> Tetrahydrofolate + L-Serine (R00945, EC 2.1.2.1). Catalysed by glycine hydroxymethyltransferase: PAGK_0389.
(2) 5,10-Methylenetetrahydrofolate <=> 5,10-Methenyltetrahydrofolate. 5,10-Methylenetetrahydrofolate + NADP+ <=> 5,10-Methenyltetrahydrofolate + NADPH (R01220, EC 1.5.1.5). Catalysed by methylenetetrahydrofolate dehydrogenase (NADP+) / methenyltetrahydrofolate cyclohydrolase: PAGK_1672.
(3) 5,10-Methenyltetrahydrofolate <=> 10-Formyltetrahydrofolate. 5,10-Methenyltetrahydrofolate + H2O <=> 10-Formyltetrahydrofolate + H+ (R01655, EC 3.5.4.9). Catalysed by methylenetetrahydrofolate dehydrogenase (NADP+) / methenyltetrahydrofolate cyclohydrolase: PAGK_1672.
(4) 10-Formyltetrahydrofolate => Tetrahydrofolate. Tetrahydrofolate + Formate + ATP <=> ADP + Orthophosphate + 10-Formyltetrahydrofolate (R00943, EC 6.3.4.3). Catalysed by formate--tetrahydrofolate ligase: PAGK_0045.

## Lipoic acid biosynthesis, plants and bacteria, octanoyl-ACP => dihydrolipoyl-E2/H (module M00881, complete in this genome)
(1) Octanoyl-[acp] => [Lipoyl-carrier protein E2]-N6-octanoyl-L-lysine. Octanoyl-[acp] + Lipoyl-carrier protein E2 <=> [Lipoyl-carrier protein E2]-N6-octanoyl-L-lysine + Acyl-carrier protein (R12427, EC 2.3.1.181). Catalysed by lipoyl(octanoyl) transferase: PAGK_1437.
(2) [Lipoyl-carrier protein E2]-N6-octanoyl-L-lysine => Enzyme N6-(dihydrolipoyl)lysine. [Lipoyl-carrier protein E2]-N6-octanoyl-L-lysine + [Fe-S] cluster scaffold protein carrying a [4Fe-4S]2+ cluster + 2 S-Adenosyl-L-methionine + 2 Reduced [2Fe-2S] ferredoxin + 8 H+ <=> Enzyme N6-(dihydrolipoyl)lysine + [Fe-S] cluster scaffold protein + 2 Hydrogen sulfide + 4 Fe2+ + 2 L-Methionine + 2 5'-Deoxyadenosine + 2 Oxidized [2Fe-2S] ferredoxin (R12423, EC 2.8.1.8). Catalysed by lipoyl synthase: PAGK_1440.
(3) From the substrate of step 1: Octanoyl-[acp] => [Glycine cleavage system H]-N6-octanoyl-L-lysine. Octanoyl-[acp] + Glycine cleavage system H <=> [Glycine cleavage system H]-N6-octanoyl-L-lysine + Acyl-carrier protein (R12428, EC 2.3.1.181). Catalysed by lipoyl(octanoyl) transferase: PAGK_1437.
(4) [Glycine cleavage system H]-N6-octanoyl-L-lysine => Dihydrolipoylprotein. [Glycine cleavage system H]-N6-octanoyl-L-lysine + [Fe-S] cluster scaffold protein carrying a [4Fe-4S]2+ cluster + 2 S-Adenosyl-L-methionine + 2 Reduced [2Fe-2S] ferredoxin + 8 H+ <=> Dihydrolipoylprotein + [Fe-S] cluster scaffold protein + 2 Hydrogen sulfide + 4 Fe2+ + 2 L-Methionine + 2 5'-Deoxyadenosine + 2 Oxidized [2Fe-2S] ferredoxin (R12424, EC 2.8.1.8). Catalysed by lipoyl synthase: PAGK_1440.

## Cobalamin biosynthesis, anaerobic, uroporphyrinogen III => sirohydrochlorin => cobyrinate a,c-diamide (module M00924, partly present)
(1) Uroporphyrinogen III => Precorrin 2. 2 S-Adenosyl-L-methionine + Uroporphyrinogen III <=> 2 S-Adenosyl-L-homocysteine + Precorrin 2 (R03194, EC 2.1.1.107). Catalysed by uroporphyrin-III C-methyltransferase: PAGK_0454; uroporphyrinogen III methyltransferase / synthase: PAGK_0344.
(2) Precorrin 2 => Sirohydrochlorin. Reaction R03947. No gene is listed for this step.
(3) Sirohydrochlorin => Cobalt-sirohydrochlorin. Sirohydrochlorin + Cobalt ion <=> Cobalt-sirohydrochlorin + 2 H+ (R05807, EC 4.99.1.3). Catalysed by sirohydrochlorin cobaltochelatase: PAGK_0438.
(4) Cobalt-sirohydrochlorin => Cobalt-factor III. Cobalt-sirohydrochlorin + S-Adenosyl-L-methionine <=> Cobalt-factor III + S-Adenosyl-L-homocysteine (R05808, EC 2.1.1.151). Catalysed by precorrin-2/cobalt-factor-2 C20-methyltransferase: PAGK_0435.
(5) Cobalt-factor III => Cobalt-precorrin 4. S-Adenosyl-L-methionine + Cobalt-factor III + Reduced acceptor <=> S-Adenosyl-L-homocysteine + Cobalt-precorrin 4 + Acceptor (R11580, EC 2.1.1.272). Catalysed by cobalt-precorrin 5A hydrolase / cobalt-factor III methyltransferase / precorrin-3B C17-methyltransferase: PAGK_0437.
(6) Cobalt-precorrin 4 => Cobalt-precorrin 5A. Cobalt-precorrin 4 + S-Adenosyl-L-methionine <=> Cobalt-precorrin 5A + S-Adenosyl-L-homocysteine (R05810, EC 2.1.1.271). Catalysed by precorrin-4/cobalt-precorrin-4 C11-methyltransferase: PAGK_0436.
(7) Cobalt-precorrin 5A => Cobalt-precorrin 5B. Cobalt-precorrin 5A + H2O <=> Cobalt-precorrin 5B + Acetaldehyde (R07772, EC 3.7.1.12). Catalysed by cobalt-precorrin 5A hydrolase / cobalt-factor III methyltransferase / precorrin-3B C17-methyltransferase: PAGK_0437.
(8) Cobalt-precorrin 5B => Cobalt-precorrin 6. Reaction R07773. No gene is listed for this step.
(9) Cobalt-precorrin 6 => Cobalt-dihydro-precorrin 6. Cobalt-precorrin 6 + NADH + H+ <=> Cobalt-dihydro-precorrin 6 + NAD+ (R05812, EC 1.3.1.106). Catalysed by precorrin-6A/cobalt-precorrin-6A reductase: PAGK_0455.
(10) Cobalt-dihydro-precorrin 6 => Cobalt-precorrin 7. Cobalt-dihydro-precorrin 6 + S-Adenosyl-L-methionine <=> Cobalt-precorrin 7 + S-Adenosyl-L-homocysteine + CO2 (R07774, EC 2.1.1.196). Catalysed by precorrin-6B C5,15-methyltransferase / cobalt-precorrin-6B C5,C15-methyltransferase: PAGK_0451.
(11) Cobalt-precorrin 7 => Cobalt-precorrin 8. Cobalt-precorrin 7 + S-Adenosyl-L-methionine <=> Cobalt-precorrin 8 + S-Adenosyl-L-homocysteine (R07775, EC 2.1.1.289). Catalysed by precorrin-6B C5,15-methyltransferase / cobalt-precorrin-6B C5,C15-methyltransferase: PAGK_0451.
(12) Cobalt-precorrin 8 <=> Cobyrinate (R05814, EC 5.4.99.60). Catalysed by precorrin-8X/cobalt-precorrin-8 methylmutase: PAGK_0445.
(13) Cobyrinate => Cob(II)yrinate a,c diamide. Cobyrinate + 2 L-Glutamine + 2 ATP + 2 H2O <=> Cob(II)yrinate a,c diamide + 2 L-Glutamate + 2 ADP + 2 Orthophosphate (R05815, EC 6.3.5.11). Catalysed by cobyrinic acid a,c-diamide synthase: PAGK_0453.

## Cobalamin biosynthesis, aerobic, uroporphyrinogen III => precorrin 2 => cobyrinate a,c-diamide (module M00925, partly present)
(1) Uroporphyrinogen III => Precorrin 2. Reaction R03194 (PAGK_0454, PAGK_0344), as in step 1 of module M00924.
(2) Precorrin 2 => Precorrin 3A. S-Adenosyl-L-methionine + Precorrin 2 <=> S-Adenosyl-L-homocysteine + Precorrin 3A + H+ (R03948, EC 2.1.1.130). Catalysed by precorrin-2/cobalt-factor-2 C20-methyltransferase: PAGK_0435.
(3) Precorrin 3A => Precorrin 3B. Reaction R05217. No gene is listed for this step.
(4) Precorrin 3B => Precorrin 4. S-Adenosyl-L-methionine + Precorrin 3B <=> S-Adenosyl-L-homocysteine + Precorrin 4 (R05180, EC 2.1.1.131). Catalysed by cobalt-precorrin 5A hydrolase / cobalt-factor III methyltransferase / precorrin-3B C17-methyltransferase: PAGK_0437.
(5) Precorrin 4 => Precorrin 5. S-Adenosyl-L-methionine + Precorrin 4 <=> S-Adenosyl-L-homocysteine + Precorrin 5 (R05181, EC 2.1.1.133). Catalysed by precorrin-4/cobalt-precorrin-4 C11-methyltransferase: PAGK_0436.
(6) Precorrin 5 => Precorrin 6X. Precorrin 6X + Acetate + S-Adenosyl-L-homocysteine <=> Precorrin 5 + S-Adenosyl-L-methionine + H2O (R05219, EC 2.1.1.152). Catalysed by precorrin-6A synthase: PAGK_1835.
(7) Precorrin 6X => Precorrin 6Y. Precorrin 6Y + NADP+ <=> Precorrin 6X + NADPH + H+ (R05150, EC 1.3.1.54). Catalysed by precorrin-6A/cobalt-precorrin-6A reductase: PAGK_0455.
(8) Precorrin 6Y => Precorrin 8X. 2 S-Adenosyl-L-methionine + Precorrin 6Y <=> 2 S-Adenosyl-L-homocysteine + Precorrin 8X + CO2 (R05149, EC 2.1.1.132). Catalysed by precorrin-6B C5,15-methyltransferase / cobalt-precorrin-6B C5,C15-methyltransferase: PAGK_0451.
(9) Precorrin 8X <=> Hydrogenobyrinate (R05177, EC 5.4.99.61). Catalysed by precorrin-8X/cobalt-precorrin-8 methylmutase: PAGK_0445.
(10) Hydrogenobyrinate => Hydrogenobyrinate a,c diamide. Hydrogenobyrinate + 2 L-Glutamine + 2 ATP + 2 H2O <=> Hydrogenobyrinate a,c diamide + 2 Orthophosphate + 2 L-Glutamate + 2 ADP (R05224, EC 6.3.5.9). Catalysed by cobyrinic acid a,c-diamide synthase: PAGK_0453.
(11) Hydrogenobyrinate a,c diamide => Cob(II)yrinate a,c diamide. Hydrogenobyrinate a,c diamide + Cobalt ion + ATP + H2O <=> Cob(II)yrinate a,c diamide + Orthophosphate + ADP + H+ (R05227, EC 6.6.1.2). Catalysed by cobaltochelatase CobN: PAGK_0102, PAGK_1340.

## Riboflavin biosynthesis, plants and bacteria, GTP => riboflavin/FMN/FAD (module M00125, partly present)
(1) GTP => 2,5-Diamino-6-(5-phospho-D-ribosylamino)pyrimidin-4(3H)-one. GTP + 4 H2O <=> Formate + 2,5-Diamino-6-(5-phospho-D-ribosylamino)pyrimidin-4(3H)-one + 2 Orthophosphate (R00425, EC 3.5.4.25). Catalysed by 3,4-dihydroxy 2-butanone 4-phosphate synthase / GTP cyclohydrolase II: PAGK_1679.
(2) 2,5-Diamino-6-(5-phospho-D-ribosylamino)pyrimidin-4(3H)-one => 5-Amino-6-(5'-phosphoribosylamino)uracil. 2,5-Diamino-6-(5-phospho-D-ribosylamino)pyrimidin-4(3H)-one + H2O <=> 5-Amino-6-(5'-phosphoribosylamino)uracil + Ammonia (R03459, EC 3.5.4.26). Catalysed by diaminohydroxyphosphoribosylaminopyrimidine deaminase / 5-amino-6-(5-phosphoribosylamino)uracil reductase: PAGK_1681.
(3) 5-Amino-6-(5'-phosphoribosylamino)uracil => 5-Amino-6-(5'-phospho-D-ribitylamino)uracil. 5-Amino-6-(5'-phospho-D-ribitylamino)uracil + NADP+ <=> 5-Amino-6-(5'-phosphoribosylamino)uracil + NADPH + H+ (R03458, EC 1.1.1.193). Catalysed by diaminohydroxyphosphoribosylaminopyrimidine deaminase / 5-amino-6-(5-phosphoribosylamino)uracil reductase: PAGK_1681.
(4) 5-Amino-6-(5'-phospho-D-ribitylamino)uracil => 5-Amino-6-(1-D-ribitylamino)uracil. Reaction R07280. No gene is listed for this step.
(5) New starting compound: D-Ribulose 5-phosphate => L-3,4-Dihydroxybutan-2-one 4-phosphate. D-Ribulose 5-phosphate <=> L-3,4-Dihydroxybutan-2-one 4-phosphate + Formate (R07281, EC 4.1.99.12). Catalysed by 3,4-dihydroxy 2-butanone 4-phosphate synthase / GTP cyclohydrolase II: PAGK_1679.
(6) 5-Amino-6-(1-D-ribitylamino)uracil + L-3,4-Dihydroxybutan-2-one 4-phosphate => 6,7-Dimethyl-8-(D-ribityl)lumazine. 5-Amino-6-(1-D-ribitylamino)uracil + L-3,4-Dihydroxybutan-2-one 4-phosphate <=> 6,7-Dimethyl-8-(D-ribityl)lumazine + 2 H2O + Orthophosphate (R04457, EC 2.5.1.78). Catalysed by 6,7-dimethyl-8-ribityllumazine synthase: PAGK_1678.
(7) 6,7-Dimethyl-8-(D-ribityl)lumazine => Riboflavin. 2 6,7-Dimethyl-8-(D-ribityl)lumazine <=> Riboflavin + 5-Amino-6-(1-D-ribitylamino)uracil (R00066, EC 2.5.1.9). Catalysed by riboflavin synthase: PAGK_1680.
(8) Riboflavin => FMN. ATP + Riboflavin <=> ADP + FMN (R00549, EC 2.7.1.26). Catalysed by riboflavin kinase / FMN adenylyltransferase: PAGK_0704; riboflavin kinase / FMN hydrolase: PAGK_0060.
(9) FMN => FAD. ATP + FMN <=> Diphosphate + FAD (R00161, EC 2.7.7.2). Catalysed by riboflavin kinase / FMN adenylyltransferase: PAGK_0704.

## Heme biosynthesis, plants and bacteria, glutamate => heme (module M00121, partly present)
(1) L-Glutamate => L-Glutamyl-tRNA(Glu). tRNA(Glu) + L-Glutamate + ATP <=> L-Glutamyl-tRNA(Glu) + Diphosphate + AMP (R05578, EC 6.1.1.17). Catalysed by glutamyl-tRNA synthetase: PAGK_0798, PAGK_1788.
(2) L-Glutamyl-tRNA(Glu) => (S)-4-Amino-5-oxopentanoate. L-Glutamyl-tRNA(Glu) + NADPH + H+ <=> (S)-4-Amino-5-oxopentanoate + tRNA(Glu) + NADP+ (R04109, EC 1.2.1.70). Catalysed by glutamyl-tRNA reductase: PAGK_0330.
(3) (S)-4-Amino-5-oxopentanoate => 5-Aminolevulinate. 5-Aminolevulinate <=> (S)-4-Amino-5-oxopentanoate (R02272, EC 5.4.3.8). Catalysed by glutamate-1-semialdehyde 2,1-aminomutase: PAGK_0324.
(4) 5-Aminolevulinate => Porphobilinogen. 2 5-Aminolevulinate <=> Porphobilinogen + 2 H2O (R00036, EC 4.2.1.24). Catalysed by porphobilinogen synthase: PAGK_0325.
(5) Porphobilinogen => Hydroxymethylbilane. 4 Porphobilinogen + H2O <=> Hydroxymethylbilane + 4 Ammonia (R00084, EC 2.5.1.61). Catalysed by hydroxymethylbilane synthase: PAGK_0327.
(6) Hydroxymethylbilane => Uroporphyrinogen III. Hydroxymethylbilane <=> Uroporphyrinogen III + H2O (R03165, EC 4.2.1.75). Catalysed by uroporphyrinogen-III synthase: PAGK_0326; uroporphyrinogen III methyltransferase / synthase: PAGK_0344.
(7) Uroporphyrinogen III => Coproporphyrinogen III. Reaction R03197. No gene is listed for this step.
(8) Coproporphyrinogen III => Protoporphyrinogen IX. Reaction R03220 or R06895. No gene is listed for this step.
(9) Protoporphyrinogen IX => Protoporphyrin. Protoporphyrinogen IX + 3 Oxygen <=> Protoporphyrin + 3 Hydrogen peroxide (R03222, EC 1.3.3.4). Catalysed by protoporphyrinogen/coproporphyrinogen III oxidase: PAGK_0328, PAGK_1988.
(10) Protoporphyrin => Heme. Protoporphyrin + Fe2+ <=> Heme + 2 H+ (R00310, EC 4.98.1.1). Catalysed by protoporphyrin/coproporphyrin ferrochelatase: PAGK_0331.

## De novo pyrimidine biosynthesis, glutamine (+ PRPP) => UMP (module M00051, partly present)
(1) L-Glutamine => Carbamoyl phosphate. 2 ATP + L-Glutamine + HCO3- + H2O <=> 2 ADP + Orthophosphate + L-Glutamate + Carbamoyl phosphate (R00575, EC 6.3.5.5). Catalysed by carbamoyl-phosphate synthase large subunit: PAGK_1153; carbamoyl-phosphate synthase small subunit: PAGK_1154.
(2) Carbamoyl phosphate => N-Carbamoyl-L-aspartate. Carbamoyl phosphate + L-Aspartate <=> Orthophosphate + N-Carbamoyl-L-aspartate (R01397, EC 2.1.3.2). Catalysed by aspartate carbamoyltransferase catalytic subunit: PAGK_1156.
(3) N-Carbamoyl-L-aspartate => (S)-Dihydroorotate. (S)-Dihydroorotate + H2O <=> N-Carbamoyl-L-aspartate (R01993, EC 3.5.2.3). Catalysed by dihydroorotase: PAGK_1155.
(4) (S)-Dihydroorotate => Orotate. (S)-Dihydroorotate + Fumarate <=> Orotate + Succinate (R01867, EC 1.3.98.1). Catalysed by dihydroorotate dehydrogenase (fumarate): PAGK_0189. Alternatively: (S)-Dihydroorotate + NAD+ <=> Orotate + H+ + NADH (R01869, EC 1.3.1.14). Catalysed by dihydroorotate dehydrogenase electron transfer subunit: PAGK_1152; dihydroorotate dehydrogenase (NAD+) catalytic subunit: PAGK_1151.
(5) Orotate + 5-Phospho-alpha-D-ribose 1-diphosphate => Orotidine 5'-phosphate. Orotidine 5'-phosphate + Diphosphate <=> Orotate + 5-Phospho-alpha-D-ribose 1-diphosphate (R01870, EC 2.4.2.10). Catalysed by orotate phosphoribosyltransferase: PAGK_1149.
(6) Orotidine 5'-phosphate => UMP. Orotidine 5'-phosphate <=> UMP + CO2 (R00965, EC 4.1.1.23). Catalysed by orotidine-5'-phosphate decarboxylase: PAGK_1150.

## Menaquinone biosynthesis, chorismate (+ polyprenyl-PP) => menaquinol (module M00116, partly present)
(1) Chorismate <=> Isochorismate (R01717, EC 5.4.4.2). Catalysed by menaquinone-specific isochorismate synthase: PAGK_1247, PAGK_1853.
(2) Isochorismate => 2-Succinyl-5-enolpyruvyl-6-hydroxy-3-cyclohexene-1-carboxylate. Isochorismate + 2-Oxoglutarate <=> 2-Succinyl-5-enolpyruvyl-6-hydroxy-3-cyclohexene-1-carboxylate + CO2 (R08165, EC 2.2.1.9). Catalysed by 2-succinyl-5-enolpyruvyl-6-hydroxy-3-cyclohexene-1-carboxylate synthase: PAGK_1248.
(3) 2-Succinyl-5-enolpyruvyl-6-hydroxy-3-cyclohexene-1-carboxylate => (1R,6R)-6-Hydroxy-2-succinylcyclohexa-2,4-diene-1-carboxylate. Reaction R08166. No gene is listed for this step.
(4) (1R,6R)-6-Hydroxy-2-succinylcyclohexa-2,4-diene-1-carboxylate => 2-Succinylbenzoate. 2-Succinylbenzoate + H2O <=> (1R,6R)-6-Hydroxy-2-succinylcyclohexa-2,4-diene-1-carboxylate (R04031, EC 4.2.1.113). Catalysed by o-succinylbenzoate synthase: PAGK_1249.
(5) 2-Succinylbenzoate => 2-Succinylbenzoyl-CoA. ATP + 2-Succinylbenzoate + CoA <=> AMP + Diphosphate + 2-Succinylbenzoyl-CoA (R04030, EC 6.2.1.26). Catalysed by o-succinylbenzoate---CoA ligase: PAGK_1245.
(6) 2-Succinylbenzoyl-CoA => 1,4-Dihydroxy-2-naphthoyl-CoA. 2-Succinylbenzoyl-CoA <=> 1,4-Dihydroxy-2-naphthoyl-CoA + H2O (R07263, EC 4.1.3.36). Catalysed by naphthoate synthase: PAGK_1244.
(7) 1,4-Dihydroxy-2-naphthoyl-CoA => 1,4-Dihydroxy-2-naphthoate. Reaction R07262. No gene is listed for this step.
(8) 1,4-Dihydroxy-2-naphthoate + all-trans-Polyprenyl diphosphate => Demethylmenaquinol. all-trans-Polyprenyl diphosphate + 1,4-Dihydroxy-2-naphthoate <=> Demethylmenaquinol + Diphosphate + CO2 (R10757, EC 2.5.1.74). Catalysed by 1,4-dihydroxy-2-naphthoate polyprenyltransferase: PAGK_1861.
